[array([], dtype='<U1')] in an organism or community that the file does not name (part 1 of 3)
Subsystem of Geobacter (diana-sz/community_ecms), a genome-scale metabolic model of an organism or community that the file does not name. It holds 563 reactions.

- Acetate [extracellular space] + H+ [extracellular space] <=> Acetate [cytosol] + H+ [cytosol]. ACt2, no gene assigned.
- Acetate + ATP C10H12N5O13P3 <=> Acetyl phosphate + ADP C10H12N5O10P2 in the cytosol. Acetate kinase (EC 2.7.2.1, 2.7.2.15), no gene assigned.
- Acetyl-CoA + Phosphate <=> Acetyl phosphate + CoA in the cytosol. Phosphotransacetylase (EC 2.3.1.8), no gene assigned.
- Acetate + Succinyl-CoA => Acetyl-CoA + Succinate in the cytosol. ATO, no gene assigned.
- Acetyl-CoA + Acyl carrier Protein => Acetyl acyl-carrier protein + CoA in the cytosol. AACPAT, no gene assigned.
- Acetyl acyl-carrier protein + H+ + Malonyl acyl carrier protein => Acetoacetyl acyl carrier protein + Acyl carrier Protein + CO2 in the cytosol. ACMAT1, no gene assigned.
- Acetoacetyl acyl carrier protein + H+ + NADPH => 3R 3 Hydroxybutanoyl acyl carrier protein + NADP+ in the cytosol. 3R 3 Hydroxybutanoyl acyl carrier proteinNADP oxidoreductase, no gene assigned.
- 3R 3 Hydroxybutanoyl acyl carrier protein => But 2 enoyl acyl carrier protein + H2O in the cytosol. 3R 3 Hydroxybutanoyl acyl carrier protein hydro lyase, no gene assigned.
- But 2 enoyl acyl carrier protein + H+ + NADH => Butyryl acyl carrier protein + NAD+ in the cytosol. Butyryl acyl carrier proteinmalonyl CoA C acyltransferase, no gene assigned.
- Butyryl acyl carrier protein + H+ + Malonyl acyl carrier protein => 3 Oxohexanoyl acyl carrier protein + Acyl carrier Protein + CO2 in the cytosol. Butyryl acyl carrier proteinmalonyl acyl carrier proteinC acyltransferase decarboxylating, no gene assigned.
- 3 Oxohexanoyl acyl carrier protein + H+ + NADPH => 3 Hydroxyhexanoyl acp + NADP+ in the cytosol. 3R 3 Hydroxyhexanoyl acyl carrier proteinNADP oxidoreductase, no gene assigned.
- 3 Hydroxyhexanoyl acp => Trans Hex 2 enoyl acp + H2O in the cytosol. 3R 3 Hydroxybutanoyl acyl carrier protein hydro lyase, no gene assigned.
- Trans Hex 2 enoyl acp + H+ + NADH => Hexanoyl acyl carrier protein + NAD+ in the cytosol. Hexanoyl acyl carrier proteinmalonyl CoA C acyltransferase, no gene assigned.
- H+ + Hexanoyl acyl carrier protein + Malonyl acyl carrier protein => 3 Oxooctanoyl acyl carrier protein + Acyl carrier Protein + CO2 in the cytosol. Hexanoyl acyl carrier proteinmalonyl acyl carrier protein C acyltransferase, no gene assigned.
- 3 Oxooctanoyl acyl carrier protein + H+ + NADPH => 3 Hydroxyoctanoyl acyl carrier protein + NADP+ in the cytosol. 3R 3 Hydroxyoctanoyl acyl carrier proteinNADP oxidoreductase, no gene assigned.
- 3 Hydroxyoctanoyl acyl carrier protein => Trans Oct 2 enoyl acp + H2O in the cytosol. 3R 3 Hydroxybutanoyl acyl carrier protein hydro lyase, no gene assigned.
- Trans Oct 2 enoyl acp + H+ + NADH => NAD+ + Octanoyl acyl carrier protein in the cytosol. Octanoyl acyl carrier proteinmalonyl CoA C acyltransferase, no gene assigned.
- H+ + Malonyl acyl carrier protein + Octanoyl acyl carrier protein => 3 Oxodecanoyl acyl carrier protein + Acyl carrier Protein + CO2 in the cytosol. Octanoyl acyl carrier proteinmalonyl acyl carrier protein C acyltransferase decarboxylating, no gene assigned.
- 3 Oxodecanoyl acyl carrier protein + H+ + NADPH => 3R 3 Hydroxydecanoyl acyl carrier protein + NADP+ in the cytosol. 3R 3 Hydroxydecanoyl acyl carrier proteinNADP oxidoreductase, no gene assigned.
- 3R 3 Hydroxydecanoyl acyl carrier protein => Trans Dec 2 enoyl acyl carrier protein + H2O in the cytosol. 3R 3 Hydroxybutanoyl acyl carrier protein hydro lyase, no gene assigned.
- Trans Dec 2 enoyl acyl carrier protein + H+ + NADH => Decanoyl acyl carrier protein + NAD+ in the cytosol. Decanoyl acyl carrier proteinmalonyl CoA C acyltransferase, no gene assigned.
- Decanoyl acyl carrier protein + H+ + Malonyl acyl carrier protein => 3 Oxododecanoyl acyl carrier protein + Acyl carrier Protein + CO2 in the cytosol. Decanoyl acyl carrier proteinmalonyl acyl carrier protein C acyltransferase, no gene assigned.
- 3 Oxododecanoyl acyl carrier protein + H+ + NADPH => 3 Hydroxydodecanoyl acyl carrier protein + NADP+ in the cytosol. 3R 3 Hydroxydodecanoyl acyl carrier proteinNADP oxidoreductase, no gene assigned.
- 3 Hydroxydodecanoyl acyl carrier protein => Trans Dodec 2 enoyl acyl carrier protein + H2O in the cytosol. 3R 3 Hydroxybutanoyl acyl carrier protein hydro lyase, no gene assigned.
- Trans Dodec 2 enoyl acyl carrier protein + H+ + NADH => Dodecanoyl acyl carrier protein + NAD+ in the cytosol. Dodecanoyl acyl carrier protein malonyl CoA C acyltransferase, no gene assigned.
- Dodecanoyl acyl carrier protein + H+ + Malonyl acyl carrier protein => 3 Oxotetradecanoyl acyl carrier protein + Acyl carrier Protein + CO2 in the cytosol. Dodecanoyl acyl carrier proteinmalonyl acyl carrier protein C acyltransferase, no gene assigned.
- 3 Oxotetradecanoyl acyl carrier protein + H+ + NADPH => 3R 3 Hydroxytetradecanoyl acyl carrier protein + NADP+ in the cytosol. 3R 3 Hydroxytetradecanoyl acyl carrier proteinNADP oxidoreductase, no gene assigned.
- 3R 3 Hydroxytetradecanoyl acyl carrier protein => Trans Tetradec 2 enoyl acyl carrier protein + H2O in the cytosol. 3R 3 Hydroxypalmitoyl acyl carrier protein hydro lyase, no gene assigned.
- Trans Tetradec 2 enoyl acyl carrier protein + H+ + NADH => NAD+ + Tetradecanoyl acyl carrier protein in the cytosol. Tetradecanoyl acyl carrier proteinmalonyl CoA C acyltransferase, no gene assigned.
- H+ + Malonyl acyl carrier protein + Tetradecanoyl acyl carrier protein => 3 Oxohexadecanoyl acp + Acyl carrier Protein + CO2 in the cytosol. Tetradecanoyl acyl carrier proteinmalonyl acyl carrier protein C acyltransferase, no gene assigned.
- 3 Oxohexadecanoyl acp + H+ + NADPH => 3R 3 Hydroxypalmitoyl acyl carrier protein + NADP+ in the cytosol. 3R 3 Hydroxypalmitoyl acyl carrier proteinNADP oxidoreductase, no gene assigned.
- 3R 3 Hydroxypalmitoyl acyl carrier protein => Trans Hexadec 2 enoyl acyl carrier protein + H2O in the cytosol. 3R 3 Hydroxypalmitoyl acyl carrier protein hydro lyase, no gene assigned.
- Trans Hexadec 2 enoyl acyl carrier protein + H+ + NADH => Hexadecanoyl acyl carrier protein + NAD+ in the cytosol. Hexadecanoyl acyl carrier proteinmalonyl CoA C acyltransferase, no gene assigned.
- H2O + Hexadecanoyl acyl carrier protein => Acyl carrier Protein + H+ + Hexadecanoate (n-C16:0) in the cytosol. HDACPHL, no gene assigned.
- Acyl carrier Protein + Malonyl CoA => CoA + Malonyl acyl carrier protein in the cytosol. Malonyl CoAacyl carrier protein S malonyltransferase, no gene assigned.
- H+ + Hexadecanoyl acyl carrier protein + Malonyl acyl carrier protein => 3 Oxooctadecanoyl acp + Acyl carrier Protein + CO2 in the cytosol. Hexadecanoyl acyl carrier proteinmalonyl acyl carrier protein C acyltransferase, no gene assigned.
- 3 Oxooctadecanoyl acp + H+ + NADPH => 3R 3 Hydroxyoctadecanoyl acyl carrier protein + NADP+ in the cytosol. 3R 3 Hydroxyoctadecanoyl acyl carrier proteinNADP oxidoreductase, no gene assigned.
- 3R 3 Hydroxyoctadecanoyl acyl carrier protein => Trans Octadec 2 enoyl acyl carrier protein + H2O in the cytosol. 3R 3 Hydroxyoctadecanoyl acyl carrier protein hydro lyase, no gene assigned.
- Trans Octadec 2 enoyl acyl carrier protein + H+ + NADH => NAD+ + Octadecanoyl acyl carrier protein in the cytosol. Octadecanoyl acyl carrier proteinmalonyl CoA C acyltransferase, no gene assigned.
- H2O + Octadecanoyl acyl carrier protein => Acyl carrier Protein + H+ + Octadecanoate (n-C18:0) in the cytosol. ODACPHL, no gene assigned.
- Acyl carrier Protein + H+ + UDP-2,3-bis(3-hydroxytetradecanoyl)glucosamine <=> 3R 3 Hydroxytetradecanoyl acyl carrier protein + UDP-3-O-(3-hydroxytetradecanoyl)-D-glucosamine in the cytosol. UGSAT, no gene assigned.
- 3R 3 Hydroxytetradecanoyl acyl carrier protein + UDP-N-acetyl-D-glucosamine => Acyl carrier Protein + UDP-3-O-(3-hydroxytetradecanoyl)-N-acetylglucosamine in the cytosol. UACAT, no gene assigned.
- H2O + UDP-3-O-(3-hydroxytetradecanoyl)-N-acetylglucosamine => Acetate + UDP-3-O-(3-hydroxytetradecanoyl)-D-glucosamine in the cytosol. UDP-3-O-acetylglucosamine deacetylase (EC 3.5.1.108), no gene assigned.
- O Acetyl L homoserine + Hydrogen sulfide <=> Acetate + H+ + hcys-L in the cytosol. METACH, no gene assigned.
- S-Adenosyl-L-homocysteine + H2O <=> Adenosine + hcys-L in the cytosol. AHC, no gene assigned.
- Adenosine + ATP C10H12N5O13P3 => ADP C10H12N5O10P2 + AMP + H+ in the cytosol. Adenosine kinase (EC 2.7.1.20, 2.7.1.74), no gene assigned.
- hcys-L + ser-L => cysth-L + H2O in the cytosol. Cystathionine beta synthase (EC 4.2.1.22), no gene assigned.
- cysth-L + H2O => 2-Oxobutanoate + cys-L + H+ + Ammonia in the cytosol. CTL, no gene assigned.
- 2-Oxobutanoate + H+ + Pyruvate => (S)-2-Aceto-2-hydroxybutanoate + CO2 in the cytosol. 2-aceto-2-hydroxybutanoate synthase (EC 2.2.1.6), no gene assigned.
- (S)-2-Aceto-2-hydroxybutanoate + H+ + NADPH <=> (R)-2,3-Dihydroxy-3-methylpentanoate + NADP+ in the cytosol. Ketol-acid reductoisomerase (2-Acetolactate) (EC 1.1.1.86), no gene assigned.
- (R)-2,3-Dihydroxy-3-methylpentanoate => (S)-3-Methyl-2-oxopentanoate + H2O in the cytosol. Dihydroxy-acid dehydratase (2,3-dihydroxy-3-methylpentanoate) (EC 4.2.1.9), no gene assigned.
- 2-Oxoglutarate + ile-L <=> (S)-3-Methyl-2-oxopentanoate + glu-L in the cytosol. Isoleucine transaminase (EC 2.6.1.42), no gene assigned.
- (S)-3-Methyl-2-oxopentanoate + CoA + NAD+ => 2-Methylbutanoyl-CoA + CO2 + NADH in the cytosol. 2-oxoisovalerate dehydrogenase (acylating; 3-methyl-2-oxopentanoate) (EC 1.2.1, 1.2.1.25), no gene assigned.
- 2-Methylbutanoyl-CoA + 14 H+ + 5 Malonyl CoA + 10 NADPH => 5 CO2 + 6 CoA + Fatty acid (Anteiso-C15:0) + 4 H2O + 10 NADP+ in the cytosol. B-ketoacyl synthetase (Anteiso-C15:0) (EC 2.3.1.41), no gene assigned.
- 0.0222841 Meso-2,6-Diaminoheptanedioate + 0.0177014 3-Phospho-D-glycerate + 0.021846 2-Oxoglutarate + 0.0222841 ala-D + 0.372353 ala-L + 0.201577 arg-L + 0.164274 asn-L + 0.164274 asp-L + 18.2188 ATP C10H12N5O13P3 + 0.000940527 Calcium + 0.0401292 CTP C9H12N3O14P3 + 0.0624098 cys-L + 0.020714 DATP C10H12N5O12P3 + 0.0207147 DCTP C9H12N3O13P3 + 0.0207147 DGTP C10H12N5O13P3 + 0.0207147 DTTP C10H13N2O14P3 + 0.001307 Fatty acid (Iso-C14:0) + 0.0623911 Fatty acid (Iso-C15:0) + 0.00273332 Fatty acid (Anteiso-C15:0) + 0.011171 Fatty acid (Iso-C17:1) + 0.191964 Glyceraldehyde 3-phosphate + 0.0265521 D-Glucose 6-phosphate + 0.179339 gln-L + 0.0222841 glu-D + 0.179339 glu-L + 0.4175 Glycine + 0.925926 Glycogen C6H10O5 + 0.0646526 GTP C10H12N5O14P3 + 13.0739 H2O + 0.225998 Hexadecanoate (n-C16:0) + 0.276897 Hexadecenoate (n-C16:1) + 0.0645619 his-L + 0.19799 ile-L + 0.221964 Potassium + 0.307028 leu-L + 0.233858 lys-L + 0.104734 met-L + 0.0319779 Magnesium + 0.0213912 myrt + 0.0177014 NAD+ + 0.0566873 NADPH + 0.0613934 Ammonium + 0.0038623 Octadecanoate (n-C18:0) + 0.0231144 Octadecenoate (n-C18:1) + 0.0177014 Phosphoenolpyruvate + 0.126254 phe-L + 0.283818 Diphosphate + 0.150644 pro-L + 0.0177014 Alpha-D-Ribose 5-phosphate + 0.471859 ser-L + 0.172882 thr-L + 0.0387371 trp-L + 0.0939734 tyr-L + 0.0340851 UDP-N-acetyl-D-glucosamine + 0.0222841 UDP-N-acetylmuramate + 0.0118009 UDPglucose + 0.043314 UTP C9H11N2O15P3 + 0.288377 val-L => 18.1663 ADP C10H12N5O10P2 + 18.2052 H+ + 0.0177014 NADH + 0.056687 NADP+ + 18.2144 Phosphate in the cytosol. agg_GS13m, no gene assigned.
- Acetyl-CoA + glu-L => N-Acetyl-L-glutamate + CoA + H+ in the cytosol. N-acetylglutamate synthase (EC 2.3.1.1), no gene assigned.
- N-Acetyl-L-glutamate + ATP C10H12N5O13P3 => N-Acetyl-L-glutamyl 5-phosphate + ADP C10H12N5O10P2 in the cytosol. Acetylglutamate kinase (EC 2.7.2.8), no gene assigned.
- N-Acetyl-L-glutamate 5-semialdehyde + NADP+ + Phosphate <=> N-Acetyl-L-glutamyl 5-phosphate + H+ + NADPH in the cytosol. N-acetyl-g-glutamyl-phosphate reductase (EC 1.2.1.38), no gene assigned.
- N2-Acetyl-L-ornithine + glu-L <=> N-Acetyl-L-glutamate + orn-L in the cytosol. Ornithine transacetylase (EC 2.3.1.35), no gene assigned.
- Carbamoyl phosphate + orn-L <=> citr-L + H+ + Phosphate in the cytosol. Ornithine carbamoyltransferase (EC 2.1.3.3), no gene assigned.
- asp-L + ATP C10H12N5O13P3 + citr-L => AMP + N(omega)-(L-Arginino)succinate + H+ + Diphosphate in the cytosol. Argininosuccinate synthase (EC 6.3.4.5), no gene assigned.
- N(omega)-(L-Arginino)succinate <=> arg-L + Fumarate in the cytosol. Argininosuccinate lyase (EC 4.3.2.1), no gene assigned.
- arg-L + H+ => Agmatine + CO2 in the cytosol. Arginine decarboxylase (EC 4.1.1.19), no gene assigned.
- Menaquinone 7 + Succinate <=> Fumarate + Menaquinol 7 in the cytosol. FRD5 (EC 1.3.99.1), no gene assigned.
- Fumarate + H2O <=> mal-L in the cytosol. Fumarase (EC 4.2.1.2), no gene assigned.
- H+ [extracellular space] + mal-L [extracellular space] <=> H+ [cytosol] + mal-L [cytosol]. MALt6, no gene assigned.
- mal-L + NAD+ <=> H+ + NADH + Oxaloacetate in the cytosol. Malate dehydrogenase (EC 1.1.1.299, 1.1.1.37), no gene assigned.
- 2-Oxoglutarate + asp-L <=> glu-L + Oxaloacetate in the cytosol. ASPTA1, no gene assigned.
- N2-Acetyl-L-ornithine + 2-Oxoglutarate <=> N-Acetyl-L-glutamate 5-semialdehyde + glu-L in the cytosol. Acetylornithine transaminase (EC 2.6.1.11), no gene assigned.
- 2-Oxoglutarate + ala-L <=> glu-L + Pyruvate in the cytosol. L-alanine transaminase (EC 2.6.1.2), no gene assigned.
- ATP C10H12N5O13P3 + Dihydropteroate + glu-L => ADP C10H12N5O10P2 + 7,8-Dihydrofolate + H+ + Phosphate in the cytosol. Dihydrofolate synthase (EC 6.3.2.12, 6.3.2.17), no gene assigned.
- 7,8-Dihydrofolate + NADP+ <=> Folate + NADPH in the cytosol. DHFOR2, no gene assigned.
- Folate + H+ + 2 NADPH <=> 2 NADP+ + 5,6,7,8-Tetrahydrofolate in the cytosol. DHFOR3, no gene assigned.
- 10-Formyltetrahydrofolate + 5-Amino-1-(5-Phospho-D-ribosyl)imidazole-4-carboxamide <=> 5-Formamido-1-(5-phospho-D-ribosyl)imidazole-4-carboxamide + 5,6,7,8-Tetrahydrofolate in the cytosol. Phosphoribosylaminoimidazolecarboxamide formyltransferase (EC 2.1.2.3), no gene assigned.
- H2O + IMP <=> 5-Formamido-1-(5-phospho-D-ribosyl)imidazole-4-carboxamide in the cytosol. IMP cyclohydrolase (EC 2.1.2.3, 3.5.4.10), no gene assigned.
- 7,8-Dihydrofolate + H+ + NADPH <=> NADP+ + 5,6,7,8-Tetrahydrofolate in the cytosol. Dihydrofolate reductase (EC 1.5.1.3), no gene assigned.
- 10-Formyltetrahydrofolate + N1-(5-Phospho-D-ribosyl)glycinamide <=> N2-Formyl-N1-(5-phospho-D-ribosyl)glycinamide + H+ + 5,6,7,8-Tetrahydrofolate in the cytosol. Phosphoribosylglycinamide formyltransferase (EC 2.1.2.2), no gene assigned.
- ATP C10H12N5O13P3 + N2-Formyl-N1-(5-phospho-D-ribosyl)glycinamide + gln-L + H2O => ADP C10H12N5O10P2 + 2-(Formamido)-N1-(5-phospho-D-ribosyl)acetamidine + glu-L + 2 H+ + Phosphate in the cytosol. Phosphoribosylformylglycinamidine synthase (EC 6.3.5.3), no gene assigned.
- ATP C10H12N5O13P3 + 2-(Formamido)-N1-(5-phospho-D-ribosyl)acetamidine => ADP C10H12N5O10P2 + 5-amino-1-(5-phospho-D-ribosyl)imidazole + H+ + Phosphate in the cytosol. Phosphoribosylaminoimidazole synthase (EC 6.3.3.1), no gene assigned.
- 5-amino-1-(5-phospho-D-ribosyl)imidazole + H2O => 4-Amino-5-hydroxymethyl-2-methylpyrimidine + Glycolaldehyde + 0.5 O2 + Phosphate in the cytosol. 4 amino 5 hydroxymethyl 2 methylpyrimidine synthetase, no gene assigned.
- 4-Amino-5-hydroxymethyl-2-methylpyrimidine + ATP C10H12N5O13P3 => 4-Amino-2-methyl-5-phosphomethylpyrimidine + ADP C10H12N5O10P2 + H+ in the cytosol. Hydroxymethylpyrimidine kinase (ATP) (EC 2.7.1.49), no gene assigned.
- 4-Amino-2-methyl-5-phosphomethylpyrimidine + ATP C10H12N5O13P3 => 2-Methyl-4-amino-5-hydroxymethylpyrimidine diphosphate + ADP C10H12N5O10P2 in the cytosol. Phosphomethylpyrimidine kinase (EC 2.7.4.7), no gene assigned.
- 2-Methyl-4-amino-5-hydroxymethylpyrimidine diphosphate + 4-Methyl-5-(2-phosphoethyl)-thiazole + H+ => Diphosphate + Thiamin monophosphate in the cytosol. Thiamine-phosphate diphosphorylase (EC 2.5.1.3), no gene assigned.
- ATP C10H12N5O13P3 + Thiamin monophosphate => ADP C10H12N5O10P2 + Thiamine diphosphate in the cytosol. Thiamine-phosphate kinase (EC 2.7.4.16), no gene assigned.
- 2-Oxoglutarate + 2 H+ + Thiamine diphosphate => CO2 + Succinate semialdehyde-thiamin diphosphate anion in the cytosol. 2-oxoglutarate decarboxylase (EC 4.1.1.71), no gene assigned.
- Isochorismate + Succinate semialdehyde-thiamin diphosphate anion => 2-Succinyl-6-hydroxy-2,4-cyclohexadiene-1-carboxylate + H+ + Pyruvate + Thiamine diphosphate in the cytosol. 2-succinyl-6-hydroxy-2,4-cyclohexadiene 1-carboxylate synthase, no gene assigned.
- 2-Succinyl-6-hydroxy-2,4-cyclohexadiene-1-carboxylate => H2O + O-Succinylbenzoate in the cytosol. O-succinylbenzoate-CoA synthase (EC 4.2.1.113), no gene assigned.
- ATP C10H12N5O13P3 + CoA + O-Succinylbenzoate => AMP + Diphosphate + O-Succinylbenzoyl-CoA in the cytosol. O-succinylbenzoate-CoA ligase (EC 6.2.1.26), no gene assigned.
- O-Succinylbenzoyl-CoA => CoA + 1,4-Dihydroxy-2-naphthoate in the cytosol. Naphthoate synthase (EC 4.1.3.36), no gene assigned.
- 1,4-Dihydroxy-2-naphthoate + NAD+ + All-trans-Octaprenyl diphosphate => 2-Demethylmenaquinone 8 + CO2 + NADH + Diphosphate in the cytosol. 1,4-dihydroxy-2-naphthoate octaprenyltransferase, no gene assigned.
- 2-Demethylmenaquinone 8 + S-Adenosyl-L-methionine => S-Adenosyl-L-homocysteine + H+ + Menaquinone 8 in the cytosol. S-adenosylmethione:2-demethylmenaquinone methyltransferase, no gene assigned.
- S-Adenosyl-L-homocysteine + H2O => Adenine + S-Ribosyl-L-homocysteine in the cytosol. S-adenosylhomocysteine nucleosidase (EC 3.2.2.9), no gene assigned.
- Adenine + 5-Phospho-alpha-D-ribose 1-diphosphate => AMP + Diphosphate in the cytosol. Adenine phosphoribosyltransferase (EC 2.4.2.7, 2.4.2.8), no gene assigned.
- H+ + 2 Pyruvate => (S)-2-Acetolactate + CO2 in the cytosol. Acetolactate synthase (EC 2.2.1.6), no gene assigned.
- (R)-2,3-Dihydroxy-3-methylbutanoate + NADP+ <=> (S)-2-Acetolactate + H+ + NADPH in the cytosol. Ketol-acid reductoisomerase (2,3-dihydroxy-3-methylbutanoate) (EC 1.1.1.383, 1.1.1.86), no gene assigned.
- L-Aspartate 4-semialdehyde + Pyruvate => 2,3-Dihydrodipicolinate + 2 H2O + H+ in the cytosol. Dihydrodipicolinate synthase, no gene assigned.
- 2,3-Dihydrodipicolinate + H+ + NADPH => NADP+ + 2,3,4,5-Tetrahydrodipicolinate in the cytosol. Dihydrodipicolinate reductase (NADPH) (EC 1.3.1.26), no gene assigned.
- Acetyl-CoA + H2O + 2,3,4,5-Tetrahydrodipicolinate <=> N Acetyl L 2 amino 6 oxopimelate C9H11NO6 + CoA in the cytosol. APAT, no gene assigned.
- H2O + Succinyl-CoA + 2,3,4,5-Tetrahydrodipicolinate => CoA + N-Succinyl-2-L-amino-6-oxoheptanedioate in the cytosol. Tetrahydrodipicolinate succinylase (EC 2.3.1.117), no gene assigned.
- 2-Oxoglutarate + N-Succinyl-LL-2,6-diaminoheptanedioate <=> glu-L + N-Succinyl-2-L-amino-6-oxoheptanedioate in the cytosol. Succinyldiaminopimelate transaminase (EC 2.6.1.17), no gene assigned.
- ATP C10H12N5O13P3 + glu-L + Ammonium => ADP C10H12N5O10P2 + gln-L + H+ + Phosphate in the cytosol. Glutamine synthetase (EC 6.3.1.2), no gene assigned.
- Adenosyl cobyrinate diamide + 4 ATP C10H12N5O13P3 + 4 gln-L + 4 H2O => Adenosyl-cobyric acid + 4 ADP C10H12N5O10P2 + 4 glu-L + 4 H+ + 4 Phosphate in the cytosol. ADCOBHEXS, no gene assigned.
- 1ap2ol + Adenosyl-cobyric acid => adcoba + H2O in the cytosol. ADCOBAS, no gene assigned.
- adcoba + ATP C10H12N5O13P3 => adcobap + ADP C10H12N5O10P2 + H+ in the cytosol. ADCOBAK, no gene assigned.
- adcobap + GTP C10H12N5O14P3 + H+ => adgcoba + Diphosphate in the cytosol. Adenosyl cobinamide phosphate guanyltransferase (EC 2.7.7.62), no gene assigned.
- adgcoba + 0.5 H+ + 0.5 NAD+ + N1-(alpha-D-ribosyl)-5,6-dimethylbenzimidazole => cobamcoa + GMP + 0.5 NADH in the cytosol. Adenosylcobalamin 5'-phosphate synthase (EC 2.7.8.26), no gene assigned.
- cobamcoa + Phosphate + Diphosphate <=> ATP C10H12N5O13P3 + Cob(I)alamin + 0.5 Hydrogen peroxide + H+ in the cytosol. COBAT, no gene assigned.
- ATP C10H12N5O13P3 + GMP <=> ADP C10H12N5O10P2 + GDP C10H12N5O11P2 in the cytosol. Guanylate kinase (GMP:ATP) (EC 2.7.4.8), no gene assigned.
- ATP C10H12N5O13P3 + glu-L => ADP C10H12N5O10P2 + L-Glutamate 5-phosphate in the cytosol. Glutamate 5-kinase (EC 2.7.2.11), no gene assigned.
- L-Glutamate 5-phosphate + H+ + NADPH => L-Glutamate 5-semialdehyde + NADP+ + Phosphate in the cytosol. Glutamate-5-semialdehyde dehydrogenase (EC 1.2.1.41), no gene assigned.
- L-Glutamate 5-semialdehyde <=> 1-Pyrroline-5-carboxylate + H2O + H+ in the cytosol. L-glutamate 5-semialdehyde dehydratase (spontaneous), no gene assigned.
- 1-Pyrroline-5-carboxylate + 2 H2O + NAD+ => glu-L + H+ + NADH in the cytosol. 1-pyrroline-5-carboxylate dehydrogenase (EC 1.2.1.88, 1.5.1.12), no gene assigned.
- glu-D <=> glu-L in the cytosol. Glutamate racemase (EC 5.1.1.3), no gene assigned.
- 2-Oxoglutarate + fdxr-4:2_c + gln-L + 2 H+ <=> fdxo-4:2_c + 2 glu-L in the cytosol. Glutamate synthase (Ferredoxin), no gene assigned.
- CO + fdxo-4:2_c + H2O => CO2 + fdxr-4:2_c + 2 H+ in the cytosol. CODH, no gene assigned.
- fdxr-4:2_c + H+ + NADP+ => fdxo-4:2_c + NADPH in the cytosol. FNOR, no gene assigned.
- 2 S-Adenosyl-L-methionine + Coproporphyrinogen III + 2 fdxo-4:2_c + 2 NADPH => 2 CO2 + 2 dad-5 + 2 fdxr-4:2_c + 2 H+ + 2 met-L + 2 NADP+ + Protoporphyrinogen IX in the cytosol. CPPPGOAN, no gene assigned.
- 8 ATP C10H12N5O13P3 + 4 fdxr-4:2_c + 8 H2O + 2 H+ + Nitrogen => 8 ADP C10H12N5O10P2 + 4 fdxo-4:2_c + Hydrogen + 2 Ammonium + 8 Phosphate in the cytosol. NIT2, no gene assigned.
- 2-Oxoglutarate + CoA + fdxo-4:2_c => CO2 + fdxr-4:2_c + H+ + Succinyl-CoA in the cytosol. OOR, no gene assigned.
- CoA + fdxo-4:2_c + Pyruvate <=> Acetyl-CoA + CO2 + fdxr-4:2_c + H+ in the cytosol. Pyruvate synthase, no gene assigned.
- Acetyl-CoA + ATP C10H12N5O13P3 + Bicarbonate => ADP C10H12N5O10P2 + H+ + Malonyl CoA + Phosphate in the cytosol. Acetyl-CoA carboxylase (EC 6.4.1.2), no gene assigned.
- 14 H+ + Isobutyryl-CoA + 5 Malonyl CoA + 10 NADPH => 5 CO2 + 6 CoA + Fatty acid (Iso-C14:0) + 4 H2O + 10 NADP+ in the cytosol. B-ketoacyl synthetase (Iso-C14:0) (EC 2.3.1.41), no gene assigned.
- Acetyl-CoA + 22 H+ + 8 Malonyl CoA + 15 NADPH => 8 CO2 + 9 CoA + 7 H2O + 15 NADP+ + Octadecenoate (n-C18:1) in the cytosol. B-ketoacyl synthetase (n-C18:1), no gene assigned.
- 14 H+ + Isovaleryl-CoA + 5 Malonyl CoA + 10 NADPH => 5 CO2 + 6 CoA + Fatty acid (Iso-C15:0) + 4 H2O + 10 NADP+ in the cytosol. B-ketoacyl synthetase (Iso-C15:0) (EC 2.3.1.41), no gene assigned.
- Acetyl-CoA + 19 H+ + 7 Malonyl CoA + 13 NADPH => 7 CO2 + 8 CoA + 6 H2O + Hexadecenoate (n-C16:1) + 13 NADP+ in the cytosol. B-ketoacyl synthetase (n-C16:1), no gene assigned.
- 16 H+ + Isovaleryl-CoA + 6 Malonyl CoA + 11 NADPH => 6 CO2 + 7 CoA + Fatty acid (Iso-C17:1) + 5 H2O + 11 NADP+ in the cytosol. B-ketoacyl synthetase (Iso-C17:1) (EC 2.3.1.41), no gene assigned.
- Acetyl-CoA + H2O + Oxaloacetate => Citrate + CoA + H+ in the cytosol. Citrate synthase (EC 2.3.3.1, 2.3.3.16, 2.3.3.3), no gene assigned.
- Citrate <=> Isocitrate in the cytosol. Aconitate hydratase (EC 4.2.1.3), no gene assigned.
- Isocitrate + NADP+ <=> 2-Oxoglutarate + CO2 + NADPH in the cytosol. ICDHy, no gene assigned.
- 2-Oxoglutarate + CoA + NAD+ => CO2 + NADH + Succinyl-CoA in the cytosol. AKGD, no gene assigned.
- 2-Oxoglutarate + H+ + NADH + Ammonium => glu-L + H2O + NAD+ in the cytosol. GLUDx, no gene assigned.
- ATP C10H12N5O13P3 + glu-L + TRNA (Glu) => AMP + L-Glutamyl-tRNA(Glu) + H+ + Diphosphate in the cytosol. Glutamyl-tRNA synthetase (EC 6.1.1, 6.1.1.17, 6.1.1.24), no gene assigned.
- L-Glutamyl-tRNA(Glu) + 2 H+ + NADPH => L-Glutamate 1-semialdehyde + NADP+ + TRNA (Glu) in the cytosol. Glutamyl-tRNA reductase (EC 1.2.1.70), no gene assigned.
- L-Glutamate 1-semialdehyde <=> 5-Amino-4-oxopentanoate in the cytosol. Glutamate-1-semialdehyde aminotransferase (EC 5.4.3.8), no gene assigned.
- 2 5-Amino-4-oxopentanoate => 2 H2O + H+ + Porphobilinogen in the cytosol. Porphobilinogen synthase (EC 4.2.1.24), no gene assigned.
- H2O + 4 Porphobilinogen => Hydroxymethylbilane + 4 Ammonium in the cytosol. Hydroxymethylbilane synthase (EC 2.5.1.61, 4.3.1.8), no gene assigned.
- Hydroxymethylbilane => H2O + Uroporphyrinogen III in the cytosol. Uroporphyrinogen-III synthase (EC 4.2.1.75), no gene assigned.
- 2 S-Adenosyl-L-methionine + Uroporphyrinogen III => 2 S-Adenosyl-L-homocysteine + H+ + Dihydrosirohydrochlorin C42H40N4O16 in the cytosol. Uroporphyrinogen methyltransferase (EC 2.1.1.107), no gene assigned.
- S-Adenosyl-L-methionine + Dihydrosirohydrochlorin C42H40N4O16 => S-Adenosyl-L-homocysteine + H+ + Precorrin 3 A in the cytosol. Precorrin-2 C20-methyltransferase (EC 2.1.1.130), no gene assigned.
- H+ + 0.5 O2 + Precorrin 3 A => Precorrin 3B in the cytosol. PC3BS, no gene assigned.
- S-Adenosyl-L-methionine + Precorrin 3B => S-Adenosyl-L-homocysteine + 3 H+ + Precorrin 4 in the cytosol. Precorrin-3B C17-methyltransferase (EC 2.1.1.131), no gene assigned.
- S-Adenosyl-L-methionine + Precorrin 4 => S-Adenosyl-L-homocysteine + H+ + Precorrin 5 in the cytosol. Precorrin-4 C11-methyltransferase (EC 2.1.1.133), no gene assigned.
- S-Adenosyl-L-methionine + H2O + Precorrin 5 => Acetate + S-Adenosyl-L-homocysteine + H+ + Precorrin 6A in the cytosol. PRE6AS, no gene assigned.
- H+ + NADPH + Precorrin 6A => NADP+ + Precorrin 6B in the cytosol. Precorrin-6A reductase (EC 1.3.1.54), no gene assigned.
- 2 S-Adenosyl-L-methionine + Precorrin 6B => 2 S-Adenosyl-L-homocysteine + CO2 + 2 H+ + Precorrin 8 in the cytosol. Precorrin-6Y C5,15-methyltransferase (decarboxylating) (EC 2.1.1.132), no gene assigned.
- H+ + Precorrin 8 => Hydrogenobyrinate in the cytosol. Precorrin-8X methylmutase (EC 5.4.99.61), no gene assigned.
- 2 ATP C10H12N5O13P3 + 2 gln-L + H2O + Hydrogenobyrinate => 2 ADP C10H12N5O10P2 + 2 glu-L + H+ + Hydrogenobyrinate a,c diamide + Diphosphate in the cytosol. HGBAMS, no gene assigned.
- glu-L + 3-(Imidazol-4-yl)-2-oxopropyl phosphate => 2-Oxoglutarate + H+ + L-Histidinol phosphate in the cytosol. Histidinol-phosphate transaminase (EC 2.6.1.9), no gene assigned.
- 2-Oxoglutarate + H+ + NADPH + Ammonium => glu-L + H2O + NADP+ in the cytosol. Glutamate dehydrogenase (NADP) (EC 1.4.1.13, 1.4.1.3, 1.4.1.4), no gene assigned.
- 2-Oxoglutarate + leu-L <=> 4-Methyl-2-oxopentanoate + glu-L in the cytosol. Leucine transaminase (EC 2.6.1.42, 2.6.1.6, 2.6.1.67), no gene assigned.
- 4-Methyl-2-oxopentanoate + CoA + NAD+ <=> CO2 + Isovaleryl-CoA + NADH in the cytosol. OIVD1, no gene assigned.
- 2-Oxoglutarate + phe-L <=> glu-L + Phenylpyruvate in the cytosol. Phenylalanine transaminase (EC 2.6.1.1, 2.6.1.5, 2.6.1.57), no gene assigned.
- 3-Phosphohydroxypyruvate + glu-L => 2-Oxoglutarate + pser-L in the cytosol. Phosphoserine transaminase (EC 2.6.1.52), no gene assigned.
- 2-Oxoglutarate + gln-L + H+ + NADPH => 2 glu-L + NADP+ in the cytosol. Glutamate synthase (NADPH) (EC 1.4.1.13), no gene assigned.
- 2-Oxoglutarate + tyr-L <=> 3-(4-Hydroxyphenyl)pyruvate + glu-L in the cytosol. Tyrosine transaminase (EC 2.6.1.1, 2.6.1.5, 2.6.1.57), no gene assigned.
- 2-Oxoglutarate + val-L <=> 3-Methyl-2-oxobutanoate + glu-L in the cytosol. Valine transaminase (EC 2.6.1.42, 2.6.1.6), no gene assigned.
- 3-Methyl-2-oxobutanoate + Acetyl-CoA + H2O => 3-Carboxy-3-hydroxy-4-methylpentanoate + CoA + H+ in the cytosol. 2-isopropylmalate synthase (EC 2.3.3.13), no gene assigned.
- 2-Isopropylmaleate + H2O <=> 3-Carboxy-3-hydroxy-4-methylpentanoate in the cytosol. 2-isopropylmalate hydratase (EC 4.2.1.33), no gene assigned.
- 3-Methyl-2-oxobutanoate + H2O + 5,10-Methylenetetrahydrofolate => 2-Dehydropantoate + 5,6,7,8-Tetrahydrofolate in the cytosol. 3-methyl-2-oxobutanoate hydroxymethyltransferase (EC 2.1.2.11), no gene assigned.
- 2-Dehydropantoate + H+ + NADPH => NADP+ + (R)-Pantoate in the cytosol. 2-dehydropantoate 2-reductase (EC 1.1.1.169), no gene assigned.
- ala-B + ATP C10H12N5O13P3 + (R)-Pantoate => AMP + H+ + (R)-Pantothenate + Diphosphate in the cytosol. Pantothenate synthase (EC 6.3.2.1), no gene assigned.
- ATP C10H12N5O13P3 + (R)-Pantothenate => D-4'-Phosphopantothenate + ADP C10H12N5O10P2 + H+ in the cytosol. Pantothenate kinase (EC 2.7.1.33), no gene assigned.
- D-4'-Phosphopantothenate + CTP C9H12N3O14P3 + cys-L => N-((R)-4-Phosphopantothenoyl)-L-cysteine + CDP C9H12N3O11P2 + H+ + Phosphate in the cytosol. Phosphopantothenate-cysteine ligase (EC 6.3.2.5), no gene assigned.
- N-((R)-4-Phosphopantothenoyl)-L-cysteine + H+ => CO2 + Pantetheine 4'-phosphate in the cytosol. Phosphopantothenoylcysteine decarboxylase (EC 4.1.1.36), no gene assigned.